2-oxoisovalerate decarboxylation to isobutanoyl-CoA in an organism or community that the file does not name
Subsystem of Mergem of CHO translated to metanetx (mergem v1.1.0) (natJimenez/eukaryo_methods), a genome-scale metabolic model of an organism or community that the file does not name. It holds 3 reactions and 5 genes.

1. dihydrolipoyllysine-residue (2-methylpropanoyl)transferase
   isobutanoyl-CoA + an [apo BCAA dehydrogenase E2 protein] N6-dihydrolipoyl-L-lysine ⇌ an [apo BCAA dehydrogenase E2 protein] N6-S-[2-methylpropanoyl]dihydrolipoyl-L-lysine + CoA  (cytosol)
   Genes: gp_EGW__ZERO____FIVE____ZERO____EIGHT____ONE______FOUR____SIX______ONE__

2. 3-methyl-2-oxobutanoate dehydrogenase
   3-methyl-2-oxobutanoate + a [BCAA dehydrogenase E2 protein] N6-lipoyl-L-lysine + H+ ⇌ an [apo BCAA dehydrogenase E2 protein] N6-S-[2-methylpropanoyl]dihydrolipoyl-L-lysine + CO2  (cytosol)
   Genes: gp_EGV__NINE____FOUR____NINE____FOUR____NINE______FOUR____SIX______ONE__ or gp_EGV__NINE____FIVE____ZERO____FOUR____FIVE______FOUR____SIX______ONE__

3. dihydrolipoyl dehydrogenase
   an [apo BCAA dehydrogenase E2 protein] N6-dihydrolipoyl-L-lysine + NAD+ ⇌ a [BCAA dehydrogenase E2 protein] N6-lipoyl-L-lysine + NADH + H+  (cytosol)
   Genes: gp_EGV__NINE____SIX____FOUR____TWO____THREE______FOUR____SIX______ONE__ or gp_EGV__NINE____THREE____ONE____TWO____ZERO______FOUR____SIX______ONE__

Genes: gp_EGW__ZERO____FIVE____ZERO____EIGHT____ONE______FOUR____SIX______ONE__, gp_EGV__NINE____FOUR____NINE____FOUR____NINE______FOUR____SIX______ONE__, gp_EGV__NINE____FIVE____ZERO____FOUR____FIVE______FOUR____SIX______ONE__, gp_EGV__NINE____SIX____FOUR____TWO____THREE______FOUR____SIX______ONE__, gp_EGV__NINE____THREE____ONE____TWO____ZERO______FOUR____SIX______ONE__